De Novo Triacylglycerol Biosynthesis TG(18:2(9Z,12Z)/22:2(13Z,16Z)/22:4(7Z,10Z,13Z,16Z)) (SMP0024320, PW025195)

Organism: Homo sapiens
Category: Metabolite Pathway / Metabolic

Reactions and transport:
1. NADH + Dihydroxyacetone phosphate + Hydrogen Ion => NAD + Glycerol 3-phosphate; enzyme: Glycerol-3-phosphate dehydrogenase [NAD(+)], cytoplasmic (GPD1)
2. Linoleoyl-CoA + Glycerol 3-phosphate => Coenzyme A + LPA(18:2(9Z,12Z)/0:0); enzyme: Glycerol-3-phosphate acyltransferase 1, mitochondrial (GPAM)
3. LPA(18:2(9Z,12Z)/0:0) + Docosadienoyl-CoA => Coenzyme A + PA(18:2(9Z,12Z)/22:2(13Z,16Z)); enzyme: 1-acyl-sn-glycerol-3-phosphate acyltransferase alpha (AGPAT1)
4. PA(18:2(9Z,12Z)/22:2(13Z,16Z)) + Water => DG(18:2(9Z,12Z)/22:2(13Z,16Z)/0:0) + Phosphate; enzyme: Phosphatidate phosphatase LPIN1 (LPIN1)
5. DG(18:2(9Z,12Z)/22:2(13Z,16Z)/0:0) + Adrenoyl-CoA => Coenzyme A + TG(18:2(9Z,12Z)/22:2(13Z,16Z)/22:4(7Z,10Z,13Z,16Z)); enzyme: Diacylglycerol O-acyltransferase 1 (DGAT1)

Linked pathways:
Glycolysis via Dihydroxyacetone phosphate

Proteins:
Glycerol-3-phosphate acyltransferase 1, mitochondrial (GPAM, Q9HCL2); Glycerol-3-phosphate dehydrogenase [NAD(+)], cytoplasmic (GPD1, P21695); 1-acyl-sn-glycerol-3-phosphate acyltransferase alpha (AGPAT1, Q99943); Diacylglycerol O-acyltransferase 1 (DGAT1, O75907); Phosphatidate phosphatase LPIN1 (LPIN1, Q14693)

Metabolites:
Adrenoyl-CoA; Coenzyme A; DG(18:2(9Z,12Z)/22:2(13Z,16Z)/0:0); Dihydroxyacetone phosphate; Docosadienoyl-CoA; Glycerol 3-phosphate; Hydrogen Ion; LPA(18:2(9Z,12Z)/0:0); Linoleoyl-CoA; NAD; NADH; PA(18:2(9Z,12Z)/22:2(13Z,16Z)); Phosphate; TG(18:2(9Z,12Z)/22:2(13Z,16Z)/22:4(7Z,10Z,13Z,16Z)); Water

Summary:
A triglyceride (TG, triacylglycerol, TAG, or triacylglyceride) is an ester derived from glycerol and three fatty acids. Triglycerides are the main constituents of body fat in humans and other animals, as well as vegetable fat. They are also present in the blood to enable the bidirectional transference of adipose fat and blood glucose from the liver, and are a major component of human skin oils. (Wikipedia) De novo biosynthesis of triglycerides is also known as the phosphatidic acid pathway, and it is mainly associated with the liver and adipose tissue. All membrane-localized enzymes are coloured dark green in the image. First, dihydroxyacetone phosphate (or glycerone phosphate) from glycolysis is used by the cytosolic enzyme glycerol-3-phosphate dehydrogenase [NAD(+)] to synthesize sn-glycerol 3-phosphate. Second, the mitochondrial outer membrane enzyme glycerol-3-phosphate acyltransferase esterifies an acyl-group to the sn-1 position of sn-glycerol 3-phosphate to form 1-acyl-sn-glycerol 3-phosphate (lysophosphatidic acid or LPA). The next three steps are localized to the endoplasmic reticulum membrane. The enzyme 1-acyl-sn-glycerol-3-phosphate acyltransferase converts LPA into phosphatidic acid (1,2-diacyl-sn-glycerol 3-phosphate) by esterifying an acyl-group to the sn-2 position of the glycerol backbone. Next, magnesium-dependent phosphatidate phosphatase catalyzes the conversion of phosphatidic acid into diacylglycerol. Last, the enzyme diacylglycerol O-acyltransferase synthesizes triacylglycerol from diacylglycerol and a fatty acyl-CoA.

References:
PMID 18238778, PMID 21873652, PMID 16214399, PMID 8944226, PMID 24549054, PMID 7772607, PMID 14702039, PMID 17974005